Butanoate metabolism - Salmonella enterica subsp. enterica serovar Typhi CT18
KEGG pathway sty00650
Organism: Salmonella enterica subsp. enterica serovar Typhi CT18 (Prokaryotes > Bacteria > Enterobacteria > Salmonella)
The steps and any description are KEGG's general ones. This genome's genes are matched to them by orthology.
Class: Metabolism > Carbohydrate metabolism

[GABA (gamma-Aminobutyrate) shunt (module M00027, partly present)]
1) L-Glutamate => 4-Aminobutanoate. Reaction R00261. No gene is listed for this step.
2) 4-Aminobutanoate <=> Succinate semialdehyde. 4-Aminobutanoate + 2-Oxoglutarate <=> Succinate semialdehyde + L-Glutamate (R01648, EC 2.6.1.19). Catalysed by 4-aminobutyrate aminotransferase / (S)-3-amino-2-methylpropionate transaminase / 5-aminovalerate transaminase: gabT (STY2912).
3) Succinate semialdehyde => Succinate. Succinate semialdehyde + NAD+ + H2O <=> Succinate + NADH + H+ (R00713, EC 1.2.1.16, 1.2.1.24). Catalysed by succinate-semialdehyde dehydrogenase / glutarate-semialdehyde dehydrogenase: gabD (STY2911); succinate-semialdehyde dehydrogenase: STY1536. Alternatively: Succinate semialdehyde + NADP+ + H2O <=> Succinate + NADPH + H+ (R00714, EC 1.2.1.16, 1.2.1.79). Catalysed by succinate-semialdehyde dehydrogenase / glutarate-semialdehyde dehydrogenase: gabD; succinate-semialdehyde dehydrogenase: STY1536.

[Further reactions]
  Acetyl-CoA <=> Acetoacetyl-CoA. 2 Acetyl-CoA <=> CoA + Acetoacetyl-CoA (R00238, EC 2.3.1.9). Catalysed by acetyl-CoA C-acetyltransferase: yqeF (STY3164).
  Succinate <=> Fumarate. Quinone + Succinate <=> Hydroquinone + Fumarate (R02164, EC 1.3.5.1). Catalysed by succinate dehydrogenase flavoprotein subunit: sdhA (STY0777); succinate dehydrogenase iron-sulfur subunit: sdhB (STY0778); succinate dehydrogenase cytochrome b subunit: sdhC (STY0775); succinate dehydrogenase membrane anchor subunit: sdhD (STY0776); succinate dehydrogenase flavoprotein subunit: frdA (STY4703); succinate dehydrogenase iron-sulfur subunit: frdB (STY4702); succinate dehydrogenase subunit C: frdC (STY4701); succinate dehydrogenase subunit D: frdD (STY4700).
  Pyruvate => Acetyl-CoA. Acetyl-CoA + Formate <=> CoA + Pyruvate (R00212, EC 2.3.1.54). Catalysed by formate C-acetyltransferase: pflB (STY0973), tdcE (STY3423).
  Pyruvate => (S)-2-Acetolactate. (S)-2-Acetolactate + CO2 <=> 2 Pyruvate (R00226, EC 2.2.1.6). Catalysed by acetolactate synthase I/II/III large subunit: ilvI (STY0135), ilvG (STY3656), ilvB (STY3986); acetolactate synthase I/III small subunit: ilvH (STY0136), ilvN (STY3987); acetolactate synthase II small subunit: ilvM (STY3655).
  Pyruvate => Acetyl-CoA. 2 Reduced ferredoxin + Acetyl-CoA + CO2 + 2 H+ <=> 2 Oxidized ferredoxin + Pyruvate + CoA (R01196, EC 1.2.7.1). Catalysed by pyruvate-ferredoxin/flavodoxin oxidoreductase: STY1419.
  Butanal => Butanoyl-CoA. Butanal + CoA + NAD+ <=> Butanoyl-CoA + NADH + H+ (R01172, EC 1.2.1.10). Catalysed by acetaldehyde dehydrogenase / alcohol dehydrogenase: adh (STY1302).
  Crotonoyl-CoA <=> (S)-3-Hydroxybutanoyl-CoA. (S)-3-Hydroxybutanoyl-CoA <=> Crotonoyl-CoA + H2O (R03026, EC 4.2.1.17). Catalysed by 3-hydroxyacyl-CoA dehydrogenase / enoyl-CoA hydratase / 3-hydroxybutyryl-CoA epimerase: STY2620; 3-hydroxyacyl-CoA dehydrogenase / enoyl-CoA hydratase / 3-hydroxybutyryl-CoA epimerase / enoyl-CoA isomerase: fadB (STY3577).
  (S)-3-Hydroxybutanoyl-CoA <=> Acetoacetyl-CoA. (S)-3-Hydroxybutanoyl-CoA + NAD+ <=> Acetoacetyl-CoA + NADH + H+ (R01975, EC 1.1.1.35). Catalysed by 3-hydroxyacyl-CoA dehydrogenase / enoyl-CoA hydratase / 3-hydroxybutyryl-CoA epimerase: STY2620; 3-hydroxyacyl-CoA dehydrogenase / enoyl-CoA hydratase / 3-hydroxybutyryl-CoA epimerase / enoyl-CoA isomerase: fadB.
  (S)-3-Hydroxybutanoyl-CoA <=> (R)-3-Hydroxybutanoyl-CoA (R03276, EC 5.1.2.3). Catalysed by 3-hydroxyacyl-CoA dehydrogenase / enoyl-CoA hydratase / 3-hydroxybutyryl-CoA epimerase: STY2620; 3-hydroxyacyl-CoA dehydrogenase / enoyl-CoA hydratase / 3-hydroxybutyryl-CoA epimerase / enoyl-CoA isomerase: fadB.
  4-Hydroxybutanoic acid <=> Succinate semialdehyde. 4-Hydroxybutanoic acid + NAD+ <=> Succinate semialdehyde + NADH + H+ (R01644, EC 1.1.1.61). Catalysed by 4-hydroxybutyrate dehydrogenase / sulfolactaldehyde 3-reductase: yihU (STY3855).
  Glutaconyl-1-CoA => Crotonoyl-CoA. Glutaconyl-1-CoA <=> Crotonoyl-CoA + CO2 (R03028, EC 1.3.8.6, 7.2.4.5). Catalysed by carboxybiotin decarboxylase: oadB (STY0063), oadB (STY3531).
